# Mismatch repair - Brevundimonas sp. NIBR11
KEGG pathway bren03430
Organism: Brevundimonas sp. NIBR11 (Prokaryotes > Bacteria > Alphaproteobacteria > Brevundimonas)
Projected from a reference pathway through KEGG orthologs, so not all of it need apply to this organism.
Only part of this genome's gene assignments is listed here.
Class: Genetic Information Processing > Replication and repair

DNA mismatch repair (MMR) is a highly conserved biological pathway that plays a key role in maintaining genomic stability. MMR corrects DNA mismatches generated during DNA replication, thereby preventing mutations from becoming permanent in dividing cells. MMR also suppresses homologous recombination and was recently shown to play a role in DNA damage signaling. Defects in MMR are associated with genome-wide instability, predisposition to certain types of cancer including HNPCC, resistance to certain chemotherapeutic agents, and abnormalities in meiosis and sterility in mammalian systems. The Escherichia coli MMR pathway has been extensively studied and is well characterized. In E. coli, the mismatch-activated MutS-MutL-ATP complex licenses MutH to incise the nearest unmethylated GATC sequence. UvrD and an exonuclease generate a gap. This gap is filled by pol III and DNA ligase. The GATC sites are then methylated by Dam. Several human MMR proteins have been identified based on their homology to E. coli MMR proteins. These include human homologs of MutS and MutL. Although E. coli MutS and MutL proteins are homodimers, human MutS and MutL homologs are heterodimers. The role of hemimethylated dGATC sites as a signal for strand discrimination is not conserved from E. coli to human. Human MMR is presumed to be nick-directed in vivo, and is thought to discriminate daughter and template strands using a strand-specific nick.

## Genes
ligA (KKHFBJBL_00917): DNA ligase (NAD+) [K01972; EC 6.5.1.2]
dnaE1 (KKHFBJBL_01437): DNA polymerase III subunit alpha [K02337; EC 2.7.7.7]
dnaN (KKHFBJBL_02638): DNA polymerase III subunit beta [K02338; EC 2.7.7.7]
KKHFBJBL_02919: hypothetical protein [K02340; EC 2.7.7.7]
dinG_2 (KKHFBJBL_02903): DNA polymerase III subunit epsilon [K02342; EC 2.7.7.7]
KKHFBJBL_00031: hypothetical protein [K02343; EC 2.7.7.7]
ssb (KKHFBJBL_00640): single-strand DNA-binding protein [K03111]
mutS (KKHFBJBL_03033): DNA mismatch repair protein MutS [K03555]
mutL (KKHFBJBL_01578): DNA mismatch repair protein MutL [K03572]
xseA (KKHFBJBL_01554): exodeoxyribonuclease VII large subunit [K03601; EC 3.1.11.6]
xseB (KKHFBJBL_02015): exodeoxyribonuclease VII small subunit [K03602; EC 3.1.11.6]
uvrD (KKHFBJBL_01221): ATP-dependent DNA helicase UvrD/PcrA/SRS2 [K03657; EC 5.6.2.4]
exoX (KKHFBJBL_01175): exodeoxyribonuclease X [K10857; EC 3.1.11.-]
